Pathway: Carbon metabolism - Telmatherina bonti
KEGG pathway tbt01200
Organism: Telmatherina bonti
Projected from a reference pathway through KEGG orthologs, so not all of it need apply to this organism.
Only part of this genome's gene assignments is listed here.
Class: Pathway map

Pentose phosphate pathway, oxidative phase, glucose-6P => ribulose-5P (module M00006, partly present)
1. beta-D-Glucose 6-phosphate => D-Glucono-1,5-lactone 6-phosphate. Reaction R02736 or R10907.
2. D-Glucono-1,5-lactone 6-phosphate => 6-Phospho-D-gluconate. Reaction R02035.
3. 6-Phospho-D-gluconate => D-Ribulose 5-phosphate. 6-Phospho-D-gluconate + NADP+ <=> D-Ribulose 5-phosphate + CO2 + NADPH + H+ (R01528, EC 1.1.1.44). Catalysed by 6-phosphogluconate dehydrogenase: pgd (306755460). Alternatively: 6-Phospho-D-gluconate + NAD+ <=> D-Ribulose 5-phosphate + CO2 + NADH + H+ (R10221, EC 1.1.1.343). Catalysed by 6-phosphogluconate dehydrogenase: pgd.

Further reactions
* Propanoyl-CoA => (S)-Methylmalonyl-CoA. ATP + Propanoyl-CoA + HCO3- <=> ADP + Orthophosphate + (S)-Methylmalonyl-CoA (R01859, EC 6.4.1.3). Catalysed by propionyl-CoA carboxylase beta subunit: pccb (306772895).
* (R)-Methylmalonyl-CoA <=> Succinyl-CoA (R00833, EC 5.4.99.2). Catalysed by methylmalonyl-CoA mutase: mmut (306767461).
* Fumarate <=> (S)-Malate. (S)-Malate <=> Fumarate + H2O (R01082, EC 4.2.1.2). Catalysed by fumarate hydratase, class II: fh (306759626).
* D-Glyceraldehyde 3-phosphate <=> Glycerone phosphate (R01015, EC 5.3.1.1). Catalysed by triosephosphate isomerase (TIM): tpi1b (306756056), tpi1a (306769877).
* Pyruvate => Oxaloacetate. ATP + Pyruvate + HCO3- <=> ADP + Orthophosphate + Oxaloacetate (R00344, EC 6.4.1.1). Catalysed by pyruvate carboxylase: pcxb (306769103).
* alpha-D-Glucose => alpha-D-Glucose 6-phosphate. ATP + alpha-D-Glucose <=> ADP + alpha-D-Glucose 6-phosphate (R01786, EC 2.7.1.1). Catalysed by hexokinase: hk1 (306759060), LOC306761348 (306761348), hk2 (306764857), LOC306772194 (306772194), LOC306774634 (306774634).
* 3-Phospho-D-glycerate <=> 2-Phospho-D-glycerate. 2-Phospho-D-glycerate <=> 3-Phospho-D-glycerate (R01518, EC 5.4.2.11). Catalysed by 2,3-bisphosphoglycerate-dependent phosphoglycerate mutase: LOC306762707 (306762707), pgam2 (306768818), pgam1b (306774544).
* Phosphoenolpyruvate => Pyruvate. ATP + Pyruvate <=> ADP + Phosphoenolpyruvate (R00200, EC 2.7.1.40). Catalysed by pyruvate kinase: pkma (306760263), LOC306763374 (306763374).
* Glycine => Ammonia. Glycine + Tetrahydrofolate + NAD+ <=> 5,10-Methylenetetrahydrofolate + Ammonia + CO2 + NADH + H+ (R01221, EC 1.4.1.27). Catalysed by glycine cleavage system T protein (aminomethyltransferase): amt (306755072).
* Acetate => Acetyl-CoA. ATP + Acetate + CoA <=> AMP + Diphosphate + Acetyl-CoA (R00235, EC 6.2.1.1). Catalysed by acetyl-CoA synthetase: acss2 (306754665), acss2l (306758226), LOC306767363 (306767363).
* Propanoyl-CoA => Propenoyl-CoA. Propanoyl-CoA + Oxygen <=> Propenoyl-CoA + Hydrogen peroxide (R12356, EC 1.3.3.6). Catalysed by acyl-CoA oxidase: LOC306769469 (306769469), LOC306769562 (306769562), acox1 (306774940).
* 3-Hydroxypropionyl-CoA => 3-Hydroxypropanoate. 3-Hydroxypropanoate + CoA <=> 3-Hydroxypropionyl-CoA + H2O (R03158, EC 3.1.2.4). Catalysed by 3-hydroxyisobutyryl-CoA hydrolase: hibch (306766424).
* Glycerone => Glycerone phosphate. ATP + Glycerone <=> ADP + Glycerone phosphate (R01011, EC 2.7.1.29). Catalysed by triose/dihydroxyacetone kinase / FAD-AMP lyase (cyclizing): tkfc (306768848).
* [Protein]-S8-aminomethyldihydrolipoyllysine + Tetrahydrofolate <=> Dihydrolipoylprotein + 5,10-Methylenetetrahydrofolate + Ammonia (R04125, EC 2.1.2.10). Catalysed by glycine cleavage system T protein (aminomethyltransferase): amt.
* O-Phospho-L-serine => L-Serine. O-Phospho-L-serine + H2O <=> L-Serine + Orthophosphate (R00582, EC 3.1.3.3). Catalysed by phosphoserine phosphatase: psph (306760360).
* Citrate <=> Isocitrate (R01324, EC 4.2.1.3). Catalysed by aconitate hydratase: LOC306765408 (306765408), aco1 (306769339), aco2 (306771961).
* Succinyl-CoA <=> Succinate. GTP + Succinate + CoA <=> GDP + Orthophosphate + Succinyl-CoA (R00432, EC 6.2.1.4). Catalysed by succinyl-CoA synthetase alpha subunit: suclg1 (306754337); succinyl-CoA synthetase beta subunit: suclg2 (306757555), sucla2 (306766208).
* Succinyl-CoA <=> Succinate. ITP + Succinate + CoA <=> IDP + Orthophosphate + Succinyl-CoA (R00727, EC 6.2.1.4). Catalysed by succinyl-CoA synthetase alpha subunit: suclg1; succinyl-CoA synthetase beta subunit: suclg2, sucla2.
* Butanoyl-CoA => Crotonoyl-CoA. Butanoyl-CoA + FAD <=> FADH2 + Crotonoyl-CoA (R01175, EC 1.3.3.6). Catalysed by acyl-CoA oxidase: LOC306769469, LOC306769562, acox1.
* L-Serine => Ammonia + Pyruvate. L-Serine <=> Pyruvate + Ammonia (R00220, EC 4.3.1.19). Catalysed by threonine dehydratase: LOC306762120 (306762120).
* D-Glucono-1,5-lactone => D-Gluconic acid. D-Glucono-1,5-lactone + H2O <=> D-Gluconic acid (R01519, EC 3.1.1.17). Catalysed by gluconolactonase: rgn (306774034).
